A KEGG organism pathway
Organism: Bordetella petrii (Prokaryotes > Bacteria > Betaproteobacteria > Bordetella)
Projected from a reference pathway through KEGG orthologs, so not all of it need apply to this organism.

[Reaction sequence 1]
1) ADP => dADP. dADP + Thioredoxin disulfide + H2O <=> Thioredoxin + ADP (R02017, EC 1.17.4.1). Catalysed by ribonucleoside-diphosphate reductase alpha chain: nrdA (Bpet0583); ribonucleoside-diphosphate reductase beta chain: nrdB (Bpet0582).
2) dADP <=> dATP. ATP + dADP <=> ADP + dATP (R01137, EC 2.7.4.6). Catalysed by nucleoside-diphosphate kinase: ndk (Bpet2016).
3) New starting compound: GDP => dGDP. dGDP + Thioredoxin disulfide + H2O <=> GDP + Thioredoxin (R02019, EC 1.17.4.1). Catalysed by ribonucleoside-diphosphate reductase alpha chain: nrdA; ribonucleoside-diphosphate reductase beta chain: nrdB.
4) dGDP <=> dGTP. ATP + dGDP <=> ADP + dGTP (R01857, EC 2.7.4.6). Catalysed by nucleoside-diphosphate kinase: ndk.
5) New starting compound: CDP => dCDP. dCDP + Thioredoxin disulfide + H2O <=> Thioredoxin + CDP (R02024, EC 1.17.4.1). Catalysed by ribonucleoside-diphosphate reductase alpha chain: nrdA; ribonucleoside-diphosphate reductase beta chain: nrdB.
6) dCDP <=> dCTP. ATP + dCDP <=> ADP + dCTP (R02326, EC 2.7.4.6). Catalysed by nucleoside-diphosphate kinase: ndk.
7) New starting compound: UDP <=> dUDP. dUDP + Thioredoxin disulfide + H2O <=> Thioredoxin + UDP (R02018, EC 1.17.4.1). Catalysed by ribonucleoside-diphosphate reductase alpha chain: nrdA; ribonucleoside-diphosphate reductase beta chain: nrdB.
8) dUDP <=> dUTP. ATP + dUDP <=> ADP + dUTP (R02331, EC 2.7.4.6). Catalysed by nucleoside-diphosphate kinase: ndk.

[Reaction sequence 2]
1) IMP => Xanthosine 5'-phosphate. IMP + NAD+ + H2O <=> Xanthosine 5'-phosphate + NADH + H+ (R01130, EC 1.1.1.205). Catalysed by IMP dehydrogenase: guaB (Bpet2084).
2) Xanthosine 5'-phosphate => GMP. ATP + Xanthosine 5'-phosphate + Ammonia <=> AMP + Diphosphate + GMP (R01230, EC 6.3.5.2). Catalysed by GMP synthase (glutamine-hydrolysing): guaA (Bpet2085), Bpet2517. Alternatively: ATP + Xanthosine 5'-phosphate + L-Glutamine + H2O <=> AMP + Diphosphate + GMP + L-Glutamate (R01231, EC 6.3.5.2). Catalysed by GMP synthase (glutamine-hydrolysing): guaA, Bpet2517.
3) GMP <=> GDP. ATP + GMP <=> ADP + GDP (R00332, EC 2.7.4.8). Catalysed by guanylate kinase: gmk (Bpet2248).
4) GDP <=> GTP. ATP + GDP <=> ADP + GTP (R00330, EC 2.7.4.6). Catalysed by nucleoside-diphosphate kinase: ndk.

[Reaction sequence 3]
1) UMP <=> UDP. ATP + UMP <=> ADP + UDP (R00158, EC 2.7.4.22). Catalysed by uridylate kinase: pyrH (Bpet2533).
2) UDP <=> UTP. ATP + UDP <=> ADP + UTP (R00156, EC 2.7.4.6). Catalysed by nucleoside-diphosphate kinase: ndk.
3) UTP => CTP. ATP + UTP + Ammonia <=> ADP + Orthophosphate + CTP (R00571, EC 6.3.4.2). Catalysed by CTP synthase: pyrG (Bpet1800). Alternatively: ATP + UTP + L-Glutamine + H2O <=> ADP + Orthophosphate + CTP + L-Glutamate (R00573, EC 6.3.4.2). Catalysed by CTP synthase: pyrG.
4) CTP <=> CDP. ATP + CDP <=> ADP + CTP (R00570, EC 2.7.4.6). Catalysed by nucleoside-diphosphate kinase: ndk.

[Reaction sequence 4 (genes listed for only part of it)]
1) AMP => IMP. Reaction R00181. No gene is listed for this step.
2) IMP => Inosine. IMP + H2O <=> Inosine + Orthophosphate (R01126, EC 3.1.3.5). Catalysed by 5'-nucleotidase: Bpet4512; 5'/3'-nucleotidase: surE (Bpet2549).
3) From the substrate of step 1: AMP => Adenosine. AMP + H2O <=> Adenosine + Orthophosphate (R00183, EC 3.1.3.5). Catalysed by 5'-nucleotidase: Bpet4512; 5'/3'-nucleotidase: surE.
4) Adenosine => Inosine. Adenosine + H2O <=> Inosine + Ammonia (R01560, EC 3.5.4.4). Catalysed by purine-nucleoside/S-methyl-5'-thioadenosine phosphorylase / adenosine deaminase: Bpet1848.
5) Inosine <=> Hypoxanthine. Inosine + Orthophosphate <=> Hypoxanthine + alpha-D-Ribose 1-phosphate (R01863, EC 2.4.2.1). Catalysed by purine-nucleoside/S-methyl-5'-thioadenosine phosphorylase / adenosine deaminase: Bpet1848.
6) Hypoxanthine => Xanthine. Hypoxanthine + NAD+ + H2O <=> Xanthine + NADH + H+ (R01768, EC 1.17.1.4). Catalysed by xanthine dehydrogenase YagR molybdenum-binding subunit: yagR (Bpet3934); xanthine dehydrogenase YagS FAD-binding subunit: yagS (Bpet3935); xanthine dehydrogenase YagT iron-sulfur-binding subunit: yagT (Bpet3936).
7) Xanthine => Urate. Xanthine + NAD+ + H2O <=> Urate + NADH + H+ (R02103, EC 1.17.1.4). Catalysed by xanthine dehydrogenase YagR molybdenum-binding subunit: yagR; xanthine dehydrogenase YagS FAD-binding subunit: yagS; xanthine dehydrogenase YagT iron-sulfur-binding subunit: yagT.

[Reaction sequence 5]
1) IMP => N6-(1,2-Dicarboxyethyl)-AMP. GTP + IMP + L-Aspartate <=> GDP + Orthophosphate + N6-(1,2-Dicarboxyethyl)-AMP (R01135, EC 6.3.4.4). Catalysed by adenylosuccinate synthase: purA (Bpet2031).
2) N6-(1,2-Dicarboxyethyl)-AMP => AMP. N6-(1,2-Dicarboxyethyl)-AMP <=> Fumarate + AMP (R01083, EC 4.3.2.2). Catalysed by adenylosuccinate lyase: purB (Bpet2724).
3) AMP <=> ADP. ATP + AMP <=> 2 ADP (R00127, EC 2.7.4.3). Catalysed by adenylate kinase: adk (Bpet2673).
4) ADP <=> ATP. ATP + NDP <=> ADP + Nucleoside triphosphate (R00331, EC 2.7.4.6). Catalysed by nucleoside-diphosphate kinase: ndk.

[Reaction sequence 6 (genes listed for only part of it)]
1) UDP <=> dUDP. Reaction R02018 (nrdA, nrdB), as in step 7 of reaction sequence 1.
2) dUDP <=> dUTP. Reaction R02331 (ndk), as in step 8 of reaction sequence 1.
3) dUTP => dUMP. Reaction R02100. No gene is listed for this step.
4) dUMP => dTMP. dUMP + 5,10-Methylenetetrahydrofolate <=> Dihydrofolate + dTMP (R02101, EC 2.1.1.45). Catalysed by thymidylate synthase: thyA (Bpet4034).
5) dTMP => dTDP. ATP + dTMP <=> ADP + dTDP (R02094, EC 2.7.4.9). Catalysed by dTMP kinase: tmk (Bpet2504).
6) dTDP <=> dTTP. ATP + dTDP <=> ADP + dTTP (R02093, EC 2.7.4.6). Catalysed by nucleoside-diphosphate kinase: ndk.

[Reaction sequence 7 (genes listed for only part of it)]
1) GMP => Guanosine. GMP + H2O <=> Guanosine + Orthophosphate (R01227, EC 3.1.3.5). Catalysed by 5'-nucleotidase: Bpet4512; 5'/3'-nucleotidase: surE.
2) Guanosine <=> Guanine. Guanosine + Orthophosphate <=> Guanine + alpha-D-Ribose 1-phosphate (R02147, EC 2.4.2.1). Catalysed by purine-nucleoside/S-methyl-5'-thioadenosine phosphorylase / adenosine deaminase: Bpet1848.
3) Guanine => Xanthine. Reaction R01676. No gene is listed for this step.
4) Xanthine => Urate. Reaction R02103 (yagR, yagS, yagT), as in step 7 of reaction sequence 4.

[Further reactions]
AMP => Adenine. AMP + H2O <=> Adenine + D-Ribose 5-phosphate (R00182, EC 3.2.2.4). Catalysed by AMP nucleosidase: amn (Bpet2253).
Adenine <=> AMP. AMP + Diphosphate <=> Adenine + 5-Phospho-alpha-D-ribose 1-diphosphate (R00190, EC 2.4.2.7). Catalysed by adenine phosphoribosyltransferase: apt (Bpet0461).
Adenine => Hypoxanthine. Adenine + H2O <=> Hypoxanthine + Ammonia (R01244, EC 3.5.4.2). Catalysed by adenine deaminase: add (Bpet3978).
dGTP => Deoxyguanosine. dGTP + H2O <=> Deoxyguanosine + Triphosphate (R01856, EC 3.1.5.1). Catalysed by dGTPase: dgt (Bpet4909).
dGMP => Deoxyguanosine. dGMP + H2O <=> Deoxyguanosine + Orthophosphate (R01968, EC 3.1.3.5). Catalysed by 5'-nucleotidase: Bpet4512; 5'/3'-nucleotidase: surE.
dGMP <=> dGDP. ATP + dGMP <=> ADP + dGDP (R02090, EC 2.7.4.8). Catalysed by guanylate kinase: gmk.
Uracil => UMP. UMP + Diphosphate <=> Uracil + 5-Phospho-alpha-D-ribose 1-diphosphate (R00966, EC 2.4.2.9). Catalysed by uracil phosphoribosyltransferase: upp (Bpet3644).
UMP => Uridine. UMP + H2O <=> Uridine + Orthophosphate (R00963, EC 3.1.3.5). Catalysed by 5'-nucleotidase: Bpet4512; 5'/3'-nucleotidase: surE.
CMP => Cytidine. CMP + H2O <=> Cytidine + Orthophosphate (R00511, EC 3.1.3.5). Catalysed by 5'-nucleotidase: Bpet4512; 5'/3'-nucleotidase: surE.
CMP <=> CDP. ATP + CMP <=> ADP + CDP (R00512, EC 2.7.4.25). Catalysed by CMP/dCMP kinase: cmk (Bpet1889).
dUMP => dUDP. ATP + dUMP <=> ADP + dUDP (R02098, EC 2.7.4.9). Catalysed by dTMP kinase: tmk.
dUMP => Deoxyuridine. dUMP + H2O <=> Deoxyuridine + Orthophosphate (R02102, EC 3.1.3.5). Catalysed by 5'-nucleotidase: Bpet4512; 5'/3'-nucleotidase: surE.
dCMP => Deoxycytidine. dCMP + H2O <=> Deoxycytidine + Orthophosphate (R01664, EC 3.1.3.5). Catalysed by 5'-nucleotidase: Bpet4512; 5'/3'-nucleotidase: surE.
dCMP <=> dCDP. ATP + dCMP <=> ADP + dCDP (R01665, EC 2.7.4.25). Catalysed by CMP/dCMP kinase: cmk.
dCTP => dUTP. dCTP + H2O <=> dUTP + Ammonia (R02325, EC 3.5.4.13). Catalysed by dCTP deaminase: dcd (Bpet4091).
dTMP => Thymidine. dTMP + H2O <=> Thymidine + Orthophosphate (R01569, EC 3.1.3.5). Catalysed by 5'-nucleotidase: Bpet4512; 5'/3'-nucleotidase: surE.
dTTP => dTMP. dTTP + H2O <=> dTMP + Diphosphate (R11323, EC 3.6.1.-). Catalysed by nucleoside triphosphate pyrophosphatase: Bpet3105.
Adenosine <=> AMP. ATP + Adenosine <=> ADP + AMP (R00185, EC 2.7.1.20). Catalysed by adenosine kinase: Bpet0578.
Adenosine <=> Adenine. Adenosine + Orthophosphate <=> Adenine + alpha-D-Ribose 1-phosphate (R01561, EC 2.4.2.1). Catalysed by purine-nucleoside/S-methyl-5'-thioadenosine phosphorylase / adenosine deaminase: Bpet1848.
Xanthosine 5'-phosphate => Xanthosine. Xanthosine 5'-phosphate + H2O <=> Xanthosine + Orthophosphate (R02719, EC 3.1.3.5). Catalysed by 5'-nucleotidase: Bpet4512; 5'/3'-nucleotidase: surE.
ATP => dATP. ATP + Formate <=> dATP + CO2 + H2O (R11634, EC 1.1.98.6). Catalysed by ribonucleoside-triphosphate reductase (formate): nrdD (Bpet3088).
GTP => dGTP. GTP + Formate <=> dGTP + CO2 + H2O (R11633, EC 1.1.98.6). Catalysed by ribonucleoside-triphosphate reductase (formate): nrdD.
UTP => UMP. UTP + H2O <=> UMP + Diphosphate (R00662, EC 3.6.1.-). Catalysed by nucleoside triphosphate pyrophosphatase: Bpet3105.
UTP => dUTP. UTP + Formate <=> dUTP + CO2 + H2O (R11635, EC 1.1.98.6). Catalysed by ribonucleoside-triphosphate reductase (formate): nrdD.
CTP => CMP. CTP + H2O <=> CMP + Diphosphate (R00515, EC 3.6.1.-). Catalysed by nucleoside triphosphate pyrophosphatase: Bpet3105.
CTP => dCTP. CTP + Formate <=> dCTP + CO2 + H2O (R11636, EC 1.1.98.6). Catalysed by ribonucleoside-triphosphate reductase (formate): nrdD.
XTP => Xanthosine 5'-phosphate. XTP + H2O <=> Xanthosine 5'-phosphate + Diphosphate (R02720, EC 3.6.1.66). Catalysed by XTP/dITP diphosphohydrolase: Bpet2272.
dIDP <=> dITP. ATP + dIDP <=> ADP + dITP (R03530, EC 2.7.4.6). Catalysed by nucleoside-diphosphate kinase: ndk.
dITP => 2'-Deoxyinosine 5'-phosphate. dITP + H2O <=> 2'-Deoxyinosine 5'-phosphate + Diphosphate (R03531, EC 3.6.1.66). Catalysed by XTP/dITP diphosphohydrolase: Bpet2272.
2'-Deoxyinosine 5'-phosphate => Deoxyinosine. 2'-Deoxyinosine 5'-phosphate + H2O <=> Deoxyinosine + Orthophosphate (R12958, EC 3.1.3.5). Catalysed by 5'-nucleotidase: Bpet4512; 5'/3'-nucleotidase: surE.
IDP <=> ITP. ATP + IDP <=> ADP + ITP (R00722, EC 2.7.4.6). Catalysed by nucleoside-diphosphate kinase: ndk.
dAMP <=> dADP. ATP + dAMP <=> ADP + dADP (R01547, EC 2.7.4.3). Catalysed by adenylate kinase: adk.
dAMP => Deoxyadenosine. dAMP + H2O <=> Deoxyadenosine + Orthophosphate (R02088, EC 3.1.3.5). Catalysed by 5'-nucleotidase: Bpet4512; 5'/3'-nucleotidase: surE.

The pathway described above: Nucleotide metabolism - Bordetella petrii
KEGG pathway bpt01232
Class: Pathway map

[Modules complete in this genome]
Adenine ribonucleotide biosynthesis, IMP => ADP,ATP (M00049)
Guanine ribonucleotide biosynthesis, IMP => GDP,GTP (M00050)
Pyrimidine ribonucleotide biosynthesis, UMP => UDP/UTP,CDP/CTP (M00052)
Deoxyribonucleotide biosynthesis, ADP/GDP/CDP/UDP => dATP/dGTP/dCTP/dUTP (M00053)
Adenine ribonucleotide degradation, AMP => Urate (M00958)
